Riboflavin metabolism in an organism or community that the file does not name
Subsystem of 2014_11_19_rxns_removed (marichards/methanococcus), a genome-scale metabolic model of an organism or community that the file does not name. It holds 9 reactions and 4 genes.
The model file names no subsystems; reactions are grouped by the subsystem or pathway that their identifiers have in BiGG, VMH, KEGG or MetaCyc, so a group may be only a fragment of its pathway.

1. 5-amino-6-(5-phosphoribitylamino)uracil:NADP+ 1'-oxidoreductase, EC 1.1.1.193
   NADP + 5-Amino-6-5-phosphoribitylaminouracil <-> H + NADPH + 5-Amino-6-5-phosphoribosylaminouracil  (cytosol)
   Genes: mmp1348

2. 3,4-Dihydroxy-2-butanone 4-phosphate synthase, EC 4.1.99.12
   D-Ribulose5-phosphate -> H + Formate + 3-4-dihydroxy-2-butanone4-phosphate  (cytosol)
   Genes: mmp0183

3. 6,7-Dimethyl-8-(1-D-ribityl)lumazine:6,7-dimethyl-8-(1-D-ribityl), EC 2.5.1.9
   4-1-D-Ribitylamino-5-aminouracil + 3-4-dihydroxy-2-butanone4-phosphate <-> H + 2 H2O + Phosphate + 6-7-Dimethyl-8-1-D-ribityllumazine  (cytosol)
   Genes: mmp0050

4. 6,7-Dimethyl-8-(1-D-ribityl)lumazine:6,7-dimethyl-8-(1-D-ribityl), EC 2.5.1.9
   2 6-7-Dimethyl-8-1-D-ribityllumazine -> 4-1-D-Ribitylamino-5-aminouracil + Riboflavin  (cytosol)
   Genes: mmp0180

5. ATP:riboflavin 5'-phosphotransferase, EC 2.7.1.26
   Riboflavin + ATP -> ADP + FMN  (cytosol)

6. ATP:FMN adenylyltransferase, EC 2.7.7.2
   ATP + FMN -> PPi + FAD  (cytosol)

7. GTP 7,8-8,9-dihydrolase (pyrophosphate-forming), EC 3.5.4.25
   3 H2O + GTP -> H + Formate + PPi + 2_5-Diamino-6-5'-phosphoribosylamino-4-pyrimidineone  (cytosol)
   Genes: mmp0183

8. 2,5-Diamino-6-hydroxy-4-(5-phosphoribosylamino)-pyrimidine, EC 3.5.4.26
   H + H2O + 2_5-Diamino-6-5'-phosphoribosylamino-4-pyrimidineone -> NH3 + 5-Amino-6-5-phosphoribosylaminouracil  (cytosol)
   Genes: mmp1348

9. pyrimidine phosphatase, EC 3.1.3.-
   H2O + 5-Amino-6-5-phosphoribitylaminouracil -> H + Phosphate + 4-1-D-Ribitylamino-5-aminouracil  (cytosol)